Fatty acid activation in an organism or community that the file does not name
Subsystem of GintestinalisAssemblageAWB (maureencarey/paradigm), a genome-scale metabolic model of an organism or community that the file does not name. It holds 8 reactions and 2 genes.
The model file names no subsystems; reactions are grouped by the subsystem or pathway that their identifiers have in BiGG, VMH, KEGG or MetaCyc, so a group may be only a fragment of its pathway.

1. Fatty acid  CoA ligase  octadecanoate, EC 6.2.1.3
   ATP + CoA + Octadecanoate (n-C18:0) -> AMP + Diphosphate + Stearoyl-CoA (n-C18:0CoA)  (cytosol)
   Genes: GL50803_9062-t26_1-p1
   Rhea 33618, 33615; MetaNetX MNXR99164

2. Linoleic acid:CoA ligase (AMP-forming), EC 6.2.1.3
   ATP + CoA + Linoleic acid (all cis C18:2) n-6 -> AMP + Linoleic coenzyme A + Diphosphate  (cytosol)
   Genes: GL50803_9062-t26_1-p1
   Rhea 33651, 33653; MetaNetX MNXR99175

3. Fatty-acid--CoA ligase (octanoate), EC 6.2.1.3
   ATP + CoA + Octanoate (n-C8:0) -> AMP + Octanoyl-CoA (n-C8:0CoA) + Diphosphate  (cytosol)
   Genes: GL50803_9062-t26_1-p1
   Rhea 33633, 33631; MetaNetX MNXR99205

4. Fatty acid  CoA ligase  hexadecenoate
   ATP + CoA + Hexadecenoate (n-C16:1) -> AMP + Hexadecenoyl-CoA (n-C16:1CoA) + Diphosphate  (cytosol)
   Genes: GL50803_9062-t26_1-p1
   MetaNetX MNXR99156

5. Gamma-Linolenic acid:CoA ligase (AMP-forming)
   ATP + CoA + Gamma-linolenic acid -> AMP + Gamma-linolenoyl-CoA + Diphosphate  (cytosol)
   Genes: GL50803_9062-t26_1-p1
   MetaNetX MNXR99177

6. Fatty acid  CoA ligase  hexadecanoate, EC 6.2.1.3
   ATP + CoA + Hexadecanoate (n-C16:0) -> AMP + Palmitoyl-CoA (n-C16:0CoA) + Diphosphate  (cytosol)
   Genes: GL50803_113892-t26_1-p1 or GL50803_9062-t26_1-p1
   Rhea 30752, 30751; KEGG R01280; MetaNetX MNXR99153

7. Fatty acid  CoA ligase  octadecenoate
   ATP + CoA + Octadecenoate (n-C18:1) -> AMP + Octadecenoyl-CoA (n-C18:1CoA) + Diphosphate  (cytosol)
   Genes: GL50803_9062-t26_1-p1
   MetaNetX MNXR99168

8. Alpha-Linolenic acid:CoA ligase (AMP-forming), EC 6.2.1.3
   ATP + CoA + Alpha-Linolenic acid, C18:3, n-3 -> AMP + Alpha-Linolenoyl-CoA + Diphosphate  (cytosol)
   Genes: GL50803_9062-t26_1-p1
   Rhea 44939, 44937; MetaNetX MNXR99178

Genes: GL50803_9062-t26_1-p1, GL50803_113892-t26_1-p1